AGORA2 Staphylococcus aureus subsp aureus USA300 TCH1516: Fructose and mannose metabolism
Organism: Staphylococcus aureus subsp aureus USA300 TCH1516
6 reactions and 6 genes.

reaction | equation | compartment | EC | gene rule | PMID
D-Fructose 1-Phosphate D-Glyceraldehyde-3-Phosphate-Lyase | D-Fructose 1-phosphate ⇌ Dihydroxyacetone phosphate + D-Glyceraldehyde | cytosol | 4.1.2.13 | USA300HOU_RS11470 | -
Hexokinase (D-Mannose:ATP) | ATP + D-Mannose → ADP + H+ + D-Mannose 6-phosphate | cytosol | 2.7.1.1, 2.7.1.7 | - | -
Mannose-6-Phosphate Isomerase | D-Mannose 6-phosphate ⇌ D-Fructose 6-phosphate | cytosol | 5.3.1.8 | USA300HOU_RS14360 or USA300HOU_RS11570 | -
mannitol-1-phosphate 5-dehydrogenase | D-Mannitol 1-phosphate + NAD+ ⇌ D-Fructose 6-phosphate + H+ + NADH | cytosol | 1.1.1.17 | USA300HOU_RS11645 | -
Phosphomannomutase | D-Mannose 1-phosphate ⇌ D-Mannose 6-phosphate | cytosol | 5.4.2.8 | USA300HOU_RS13500 | -
Hexokinase (D-Fructose:ATP) | ATP + D-Fructose → ADP + D-Fructose 6-phosphate + H+ | cytosol | 2.7.1.1, 2.7.1.4 | USA300HOU_RS10985 | -